photorespiration in an organism or community that the file does not name
Subsystem of PlantCoreMetabolism v1.3.0 (cropsinsilico/ODE_FBA_Photosynthesis2021), a genome-scale metabolic model of an organism or community that the file does not name. It holds 9 reactions and 25 genes.

- 0.9 ATP + 0.1 aATP + Glycerate -> 0.9 H+ + 0.8 ADP + 0.2 aADP + 3-Phosphoglycerate in the plastid. GLY3KIN-RXN:Glycerate kinase (EC 2.7.1.31), encoded by Glyma.15G012500 or Glyma.13G361400.
- D-RIBULOSE-15-P2 + OXYGEN-MOLECULE -> 2 H+ + CPD-67 + 3-Phosphoglycerate in the plastid. RXN-961:NIL (EC 4.1.1.-), no gene assigned.
- CPD-67 + H2O -> Glycolate + Pi in the plastid. GPH-RXN:Phosphoglycolate phosphatase (EC 3.1.3.18), encoded by Glyma.18G244900 or Glyma.09G247900.
- Tetrahydrofolate + L-Serine <-> Glycine + H2O + METHYLENE-THF in the cytoplasm. GLYOHMETRANS-RXN:NIL (EC 2.1.2.1), encoded by Glyma.15G090000 or Glyma.15G089900 or Glyma.12G170300 or Glyma.04G254300 or Glyma.12G159200 or Glyma.16G108100 or Glyma.13G077700.
- Tetrahydrofolate + L-Serine <-> METHYLENE-THF + H2O + Glycine in the mitochondrion. GLYOHMETRANS-RXN:NIL (EC 2.1.2.1), encoded by Glyma.15G090000 or Glyma.15G089900 or Glyma.12G159200 or Glyma.09G202000 or Glyma.08G274400 or Glyma.02G217100 or Glyma.13G084900 or Glyma.18G150000 or Glyma.13G077700 or Glyma.03G112900.
- Tetrahydrofolate + NAD + Glycine -> CARBON-DIOXIDE + NADH + NH3 + METHYLENE-THF in the mitochondrion. GCVMULTI-RXN:NIL, encoded by Glyma.07G221300 or Glyma.07G203500 or Glyma.20G019600 or Glyma.20G019700.
- L-Serine + Tetrahydrofolate <-> Glycine + H2O + METHYLENE-THF in the plastid. GLYOHMETRANS-RXN:NIL (EC 2.1.2.1), encoded by Glyma.15G090000 or Glyma.15G089900 or Glyma.12G170300 or Glyma.12G159200 or Glyma.06G107800 or Glyma.13G077700.
- Glycolate + OXYGEN-MOLECULE -> Glyoxalate + HYDROGEN-PEROXIDE in the peroxisome. RXN-969:NIL (EC 1.1.3.15), no gene assigned.
- Glyoxalate + L-Glutamate <-> 2-KETOGLUTARATE + Glycine in the peroxisome. GLYCINE-AMINOTRANSFERASE-RXN:Glycine aminotransferase (EC 2.6.1.4), encoded by Glyma.08G302600 or Glyma.10G122900 or Glyma.18G116900.

Genes: Glyma.15G012500, Glyma.13G361400, Glyma.18G244900, Glyma.09G247900, Glyma.08G302600, Glyma.10G122900, Glyma.18G116900, Glyma.15G090000, Glyma.15G089900, Glyma.12G170300, Glyma.04G254300, Glyma.12G159200, Glyma.16G108100, Glyma.13G077700, Glyma.09G202000, Glyma.08G274400, Glyma.02G217100, Glyma.13G084900, Glyma.18G150000, Glyma.03G112900, Glyma.06G107800, Glyma.07G221300, Glyma.07G203500, Glyma.20G019600, Glyma.20G019700